Reactions with no subsystem in Escherichia coli str. K-12 substr. MG1655 (part 32 of 92)
Subsystem of iML1515_TRBA (SchubertP/DeleteriousGenes), a genome-scale metabolic model of Escherichia coli str. K-12 substr. MG1655. It holds 7191 reactions and 153 genes.

reaction | equation | compartment | EC | gene rule | PMID
NADH18pp_enzyme concentration (µmol) | macromolecule b2276 (P0AFF0) [inner membrane] + macromolecule b2277 (P0AFE8) [inner membrane] + macromolecule b2278 (P33607) [inner membrane] + macromolecule b2279 (P0AFE4) [inner membrane] + macromolecule b2280 (P0AFE0) [inner membrane] + macromolecule b2281 (P0AFD6) [inner membrane] + macromolecule b2282 (P0AFD4) [inner membrane] + macromolecule b2283 (P33602) [inner membrane] + macromolecule b2284 (P31979) [inner membrane] + macromolecule b2285 (P0AFD1) [inner membrane] + macromolecule b2286 (P33599) [inner membrane] + macromolecule b2287 (P0AFC7) [inner membrane] + macromolecule b2288 (P0AFC3) [inner membrane] + 41.184 fwd efficiency NADH18pp_enzyme [cytosol] → 4.878 compartment density for im [inner membrane] + 4.878 compartment density for cell [cell] | several | - | nuoN [b2276] and nuoM [b2277] and nuoL [b2278] and nuoK [b2279] and nuoJ [b2280] and nuoI [b2281] and nuoH [b2282] and nuoG [b2283] and nuoF [b2284] and nuoE [b2285] and nuoC [b2286] and nuoB [b2287] and nuoA [b2288] | -
production reaction for b3478 (µmol) | 0.001 N-Formylmethionyl-tRNA [cytosol] + 0.555 GTP [cytosol] + 0.834 H2O [cytosol] + 0.029 L-Alanyl-tRNA(Ala) [cytosol] + 0.001 L-Cysteinyl-tRNA(Cys) [cytosol] + 0.013 L-Aspartyl-tRNA(Asp) [cytosol] + 0.003 L-Glutamyl-tRNA(Glu) [cytosol] + 0.013 L-Phenylalanyl-tRNA(Phe) [cytosol] + 0.022 Glycyl-tRNA(Gly) [cytosol] + 0.011 L-Histidyl-tRNA(His) [cytosol] + 0.018 L-Isoleucyl-tRNA(Ile) [cytosol] + 0.045 L-Leucyl-tRNA(Leu) [cytosol] + 0.014 L-Methionyl-tRNA (Met) [cytosol] + 0.004 L-Asparaginyl-tRNA(Asn) [cytosol] + 0.01 L-Prolyl-tRNA(Pro) [cytosol] + 0.008 L-Glutaminyl-tRNA(Gln) [cytosol] + 0.016 L-Arginyl-tRNA(Arg) [cytosol] + 0.02 L-Seryl-tRNA(Ser) [cytosol] + 0.014 L-Threonyl-tRNA(Thr) [cytosol] + 0.024 L-Valyl-tRNA(Val) [cytosol] + 0.009 L-Tryptophanyl-tRNA(Trp) [cytosol] + 0.003 L-Tyrosyl-tRNA(Tyr) [cytosol] + 0.277 ATP [cytosol] → 0.015 TRNA(Met) [cytosol] + 0.001 L-Methionine [cytosol] + 0.001 Formate [cytosol] + 0.555 GDP [cytosol] + 0.832 Phosphate [cytosol] + 1.11 H+ [cytosol] + 0.029 TRNA(Ala) [cytosol] + 0.001 TRNA(Cys) [cytosol] + 0.013 TRNA(Asp) [cytosol] + 0.003 TRNA (Glu) [cytosol] + 0.013 TRNA(Phe) [cytosol] + 0.022 TRNA(Gly) [cytosol] + 0.011 TRNA(His) [cytosol] + 0.018 TRNA(Ile) [cytosol] + 0.045 TRNA(Leu) [cytosol] + 0.004 TRNA Asn C10H17O10PR2 [cytosol] + 0.01 TRNA(Pro) [cytosol] + 0.008 TRNA(Gln) [cytosol] + 0.016 TRNA(Arg) [cytosol] + 0.02 TRNA(Ser) [cytosol] + 0.014 TRNA(Thr) [cytosol] + 0.024 TRNA(Val) [cytosol] + 0.009 TRNA(Trp) [cytosol] + 0.003 TRNA(Tyr) [cytosol] + 0.277 capacity pm_translation [cytosol] + 0.277 ADP [cytosol] + 0.0277 capacity pm_folding [cytosol] + macromolecule b3478 (P0AFA9) [inner membrane] | several | - | - | -
production reaction for b4407 (µmol) | 0.001 N-Formylmethionyl-tRNA + 0.133 GTP + 0.201 H2O + 0.009 L-Alanyl-tRNA(Ala) + 0.001 L-Cysteinyl-tRNA(Cys) + 0.004 L-Aspartyl-tRNA(Asp) + 0.003 L-Glutamyl-tRNA(Glu) + 0.002 L-Phenylalanyl-tRNA(Phe) + 0.005 Glycyl-tRNA(Gly) + 0.002 L-Histidyl-tRNA(His) + 0.006 L-Isoleucyl-tRNA(Ile) + 0.007 L-Leucyl-tRNA(Leu) + 0.002 L-Methionyl-tRNA (Met) + 0.002 L-Asparaginyl-tRNA(Asn) + 0.001 L-Prolyl-tRNA(Pro) + 0.014 L-Glutaminyl-tRNA(Gln) + 0.002 L-Arginyl-tRNA(Arg) + 0.001 L-Threonyl-tRNA(Thr) + 0.004 L-Valyl-tRNA(Val) + 0.001 L-Tryptophanyl-tRNA(Trp) + 0.066 ATP → 0.003 TRNA(Met) + 0.001 L-Methionine + 0.001 Formate + 0.133 GDP + 0.199 Phosphate + 0.266 H+ + 0.009 TRNA(Ala) + 0.001 TRNA(Cys) + 0.004 TRNA(Asp) + 0.003 TRNA (Glu) + 0.002 TRNA(Phe) + 0.005 TRNA(Gly) + 0.002 TRNA(His) + 0.006 TRNA(Ile) + 0.007 TRNA(Leu) + 0.002 TRNA Asn C10H17O10PR2 + 0.001 TRNA(Pro) + 0.014 TRNA(Gln) + 0.002 TRNA(Arg) + 0.001 TRNA(Thr) + 0.004 TRNA(Val) + 0.001 TRNA(Trp) + 0.066 capacity pm_translation + 0.066 ADP + 0.0066 capacity pm_folding + macromolecule b4407 (O32583) | cytosol | - | - | -
production reaction for b4513 (µmol) | 0.001 N-Formylmethionyl-tRNA [cytosol] + 0.059 GTP [cytosol] + 0.09 H2O [cytosol] + 0.004 L-Alanyl-tRNA(Ala) [cytosol] + 0.001 L-Glutamyl-tRNA(Glu) [cytosol] + 0.002 L-Phenylalanyl-tRNA(Phe) [cytosol] + 0.003 Glycyl-tRNA(Gly) [cytosol] + 0.002 L-Isoleucyl-tRNA(Ile) [cytosol] + 0.007 L-Leucyl-tRNA(Leu) [cytosol] + 0.001 L-Methionyl-tRNA (Met) [cytosol] + 0.001 L-Asparaginyl-tRNA(Asn) [cytosol] + 0.001 L-Seryl-tRNA(Ser) [cytosol] + 0.001 L-Threonyl-tRNA(Thr) [cytosol] + 0.004 L-Valyl-tRNA(Val) [cytosol] + 0.002 L-Tyrosyl-tRNA(Tyr) [cytosol] + 0.029 ATP [cytosol] → 0.002 TRNA(Met) [cytosol] + 0.001 L-Methionine [cytosol] + 0.001 Formate [cytosol] + 0.059 GDP [cytosol] + 0.088 Phosphate [cytosol] + 0.118 H+ [cytosol] + 0.004 TRNA(Ala) [cytosol] + 0.001 TRNA (Glu) [cytosol] + 0.002 TRNA(Phe) [cytosol] + 0.003 TRNA(Gly) [cytosol] + 0.002 TRNA(Ile) [cytosol] + 0.007 TRNA(Leu) [cytosol] + 0.001 TRNA Asn C10H17O10PR2 [cytosol] + 0.001 TRNA(Ser) [cytosol] + 0.001 TRNA(Thr) [cytosol] + 0.004 TRNA(Val) [cytosol] + 0.002 TRNA(Tyr) [cytosol] + 0.029 capacity pm_translation [cytosol] + 0.029 ADP [cytosol] + 0.0029 capacity pm_folding [cytosol] + macromolecule b4513 (P36937) [inner membrane] | several | - | - | -
production reaction for dna (mmol) | 0.253954 DGTP + 0.253954 DCTP + 0.246046 DATP + 0.246046 DTTP → Diphosphate + capacity pm_replication + macromolecule dna | cytosol | - | - | -
pm_replication concentration | 3 macromolecule b0184 (P10443) [cytosol] + 3 macromolecule b0215 (P03007) [cytosol] + 2 macromolecule b0470 (P06710) [cytosol] + macromolecule b0640 (P28630) [cytosol] + macromolecule b1099 (P28631) [cytosol] + 3 macromolecule b1842 (P0ABS8) [cytosol] + 4 macromolecule b3701 (P0A988) [cytosol] + 4 macromolecule b4259 (P28905) [cytosol] + 4 macromolecule b4372 (P28632) [cytosol] + 1211.92 capacity pm_replication [cytosol] → 9 compartment density for c [cytosol] + 9 compartment density for cell [cell] | several | - | dnaE [b0184] and dnaQ [b0215] and dnaX [b0470] and holA [b0640] and holB [b1099] and holE [b1842] and dnaN [b3701] and holC [b4259] and holD [b4372] | -
production reaction for mrna (mmol) | 0.240575 ATP + 0.245538 CTP + 0.273401 GTP + 0.240485 UTP → Diphosphate + capacity pm_transcription + macromolecule mrna | cytosol | - | - | -
degradation reaction for mrna (mmol) | H2O + macromolecule mrna → 0.240575 AMP + H+ + 0.245538 CMP + 0.273401 GMP + 0.240485 UMP + capacity pm_mrna_degradation | cytosol | - | - | -
production reaction for rRNA_16S (µmol) | 0.389 ATP + 0.352 CTP + 0.486 GTP + 0.315 UTP → 1.542 Diphosphate + 1.542 capacity pm_transcription + macromolecule rRNA_16S | cytosol | - | - | -
production reaction for rRNA_23S (µmol) | 0.764 ATP + 0.636 CTP + 0.911 GTP + 0.594 UTP → 2.905 Diphosphate + 2.905 capacity pm_transcription + macromolecule rRNA_23S | cytosol | - | - | -
production reaction for rRNA_5S (µmol) | 0.024 ATP + 0.034 CTP + 0.041 GTP + 0.021 UTP → 0.12 Diphosphate + 0.12 capacity pm_transcription + macromolecule rRNA_5S | cytosol | - | - | -
production reaction for trnaala (µmol) | 0.013 ATP + 0.023 CTP + 0.025 GTP + 0.015 UTP → 0.076 Diphosphate + 0.076 capacity pm_transcription + macromolecule trnaala | cytosol | - | - | -
production reaction for trnaarg (µmol) | 0.015 ATP + 0.023 CTP + 0.024 GTP + 0.015 UTP → 0.077 Diphosphate + 0.077 capacity pm_transcription + macromolecule trnaarg | cytosol | - | - | -
production reaction for trnaasn (µmol) | 0.016 ATP + 0.018 CTP + 0.022 GTP + 0.02 UTP → 0.076 Diphosphate + 0.076 capacity pm_transcription + macromolecule trnaasn | cytosol | - | - | -
production reaction for trnaasp (µmol) | 0.011 ATP + 0.022 CTP + 0.027 GTP + 0.017 UTP → 0.077 Diphosphate + 0.077 capacity pm_transcription + macromolecule trnaasp | cytosol | - | - | -
production reaction for trnacys (µmol) | 0.016 ATP + 0.021 CTP + 0.021 GTP + 0.016 UTP → 0.074 Diphosphate + 0.074 capacity pm_transcription + macromolecule trnacys | cytosol | - | - | -
production reaction for trnagln (µmol) | 0.015 ATP + 0.023 CTP + 0.021 GTP + 0.016 UTP → 0.075 Diphosphate + 0.075 capacity pm_transcription + macromolecule trnagln | cytosol | - | - | -
production reaction for trnaglu (µmol) | 0.014 ATP + 0.027 CTP + 0.022 GTP + 0.013 UTP → 0.076 Diphosphate + 0.076 capacity pm_transcription + macromolecule trnaglu | cytosol | - | - | -
production reaction for trnagly (µmol) | 0.013 ATP + 0.021 CTP + 0.025 GTP + 0.017 UTP → 0.076 Diphosphate + 0.076 capacity pm_transcription + macromolecule trnagly | cytosol | - | - | -
production reaction for trnahis (µmol) | 0.014 ATP + 0.019 CTP + 0.022 GTP + 0.022 UTP → 0.077 Diphosphate + 0.077 capacity pm_transcription + macromolecule trnahis | cytosol | - | - | -
production reaction for trnaile (µmol) | 0.016 ATP + 0.019 CTP + 0.025 GTP + 0.017 UTP → 0.077 Diphosphate + 0.077 capacity pm_transcription + macromolecule trnaile | cytosol | - | - | -
production reaction for trnaleu (µmol) | 0.017 ATP + 0.023 CTP + 0.028 GTP + 0.017 UTP → 0.085 Diphosphate + 0.085 capacity pm_transcription + macromolecule trnaleu | cytosol | - | - | -
production reaction for trnalys (µmol) | 0.017 ATP + 0.018 CTP + 0.02 GTP + 0.021 UTP → 0.076 Diphosphate + 0.076 capacity pm_transcription + macromolecule trnalys | cytosol | - | - | -
production reaction for trnamet (µmol) | 0.019 ATP + 0.02 CTP + 0.02 GTP + 0.018 UTP → 0.077 Diphosphate + 0.077 capacity pm_transcription + macromolecule trnamet | cytosol | - | - | -
production reaction for trnaphe (µmol) | 0.015 ATP + 0.021 CTP + 0.024 GTP + 0.016 UTP → 0.076 Diphosphate + 0.076 capacity pm_transcription + macromolecule trnaphe | cytosol | - | - | -
production reaction for trnapro (µmol) | 0.012 ATP + 0.023 CTP + 0.028 GTP + 0.014 UTP → 0.077 Diphosphate + 0.077 capacity pm_transcription + macromolecule trnapro | cytosol | - | - | -
production reaction for trnasecys (µmol) | 0.014 ATP + 0.029 CTP + 0.032 GTP + 0.02 UTP → 0.095 Diphosphate + 0.095 capacity pm_transcription + macromolecule trnasecys | cytosol | - | - | -
production reaction for trnaser (µmol) | 0.018 ATP + 0.024 CTP + 0.03 GTP + 0.016 UTP → 0.088 Diphosphate + 0.088 capacity pm_transcription + macromolecule trnaser | cytosol | - | - | -
production reaction for trnathr (µmol) | 0.018 ATP + 0.018 CTP + 0.021 GTP + 0.019 UTP → 0.076 Diphosphate + 0.076 capacity pm_transcription + macromolecule trnathr | cytosol | - | - | -
production reaction for trnatrp (µmol) | 0.014 ATP + 0.021 CTP + 0.024 GTP + 0.017 UTP → 0.076 Diphosphate + 0.076 capacity pm_transcription + macromolecule trnatrp | cytosol | - | - | -
production reaction for trnatyr (µmol) | 0.019 ATP + 0.027 CTP + 0.023 GTP + 0.016 UTP → 0.085 Diphosphate + 0.085 capacity pm_transcription + macromolecule trnatyr | cytosol | - | - | -
production reaction for trnaval (µmol) | 0.015 ATP + 0.023 CTP + 0.024 GTP + 0.014 UTP → 0.076 Diphosphate + 0.076 capacity pm_transcription + macromolecule trnaval | cytosol | - | - | -
log reactant concentration of M_dgdp_c | 5.70801 ∆rG' for R_DGK1 → 5.70801 ∆rG' for R_NDPK5 | cytosol | - | - | -
log reactant concentration of M_dgtp_c | 5.70801 ∆rG' for R_NDPK5 → 5.70801 ∆rG' for R_NTPP1 | cytosol | - | - | -
log reactant concentration of M_dgmp_c | 5.70801 ∆rG' for R_NTPP1 → 5.70801 ∆rG' for R_DGK1 + 5.70801 ∆rG' for R_NTD8 | cytosol | - | - | -
log reactant concentration of M_dutp_c | 5.70801 ∆rG' for R_NDPK6 + 5.70801 ∆rG' for R_DCTPD → 5.70801 ∆rG' for R_DUTPDP | cytosol | - | - | -
log reactant concentration of M_dadp_c | 5.70801 ∆rG' for R_DADK → 5.70801 ∆rG' for R_NDPK8 | cytosol | - | - | -
log reactant concentration of M_datp_c | 5.70801 ∆rG' for R_NDPK8 → 5.70801 ∆rG' for R_DATPHs + 5.70801 ∆rG' for R_NTPP5 | cytosol | - | - | -
log reactant concentration of M_ditp_c | 5.70801 ∆rG' for R_DATPHs → 5.70801 ∆rG' for R_NTPP10 + 5.70801 ∆rG' for R_NTP11 | cytosol | - | - | -
log reactant concentration of M_dimp_c | 5.70801 ∆rG' for R_NTPP10 → 5.70801 ∆rG' for R_NTD12 | cytosol | - | - | -
log reactant concentration of M_damp_c | 5.70801 ∆rG' for R_NTPP5 → 5.70801 ∆rG' for R_NTD6 + 5.70801 ∆rG' for R_DADK | cytosol | - | - | -
log reactant concentration of M_ile__L_c | 5.70801 ∆rG' for R_ILEabcpp + 5.70801 ∆rG' for R_ILEt2rpp → 5.70801 ∆rG' for R_ILETA + 5.70801 ∆rG' for R_ILEt3pp | cytosol | - | - | -
log reactant concentration of M_ile__L_p | 5.70801 ∆rG' for R_ILEtex + 5.70801 ∆rG' for R_ILEt3pp → 5.70801 ∆rG' for R_ILEabcpp + 5.70801 ∆rG' for R_ILEt2rpp | cytosol | - | - | -
log reactant concentration of M_4mpetz_c | 5.70801 ∆rG' for R_HETZK → 5.70801 ∆rG' for R_TMPPP | cytosol | - | - | -
log reactant concentration of M_itp_c | 5.70801 ∆rG' for R_ATPHs → 5.70801 ∆rG' for R_ADK4 + 5.70801 ∆rG' for R_NTPP9 + 5.70801 ∆rG' for R_NTP10 | cytosol | - | - | -
log reactant concentration of M_rbl__L_c | 5.70801 ∆rG' for R_ARAI → 5.70801 ∆rG' for R_RBK_L1 | cytosol | - | - | -
log reactant concentration of M_lcts_c | 5.70801 ∆rG' for R_LCTStpp → 5.70801 ∆rG' for R_LACZ + 5.70801 ∆rG' for R_LCTSt3ipp | cytosol | - | - | -
log reactant concentration of M_lcts_p | 5.70801 ∆rG' for R_LCTStex + 5.70801 ∆rG' for R_LCTSt3ipp → 5.70801 ∆rG' for R_LACZpp + 5.70801 ∆rG' for R_LCTStpp | cytosol | - | - | -
log reactant concentration of M_dcdp_c | 5.70801 ∆rG' for R_CYTK2 → 5.70801 ∆rG' for R_NDPK7 | cytosol | - | - | -
log reactant concentration of M_dctp_c | 5.70801 ∆rG' for R_NDPK7 → 5.70801 ∆rG' for R_NTPP3 + 5.70801 ∆rG' for R_DCTPD | cytosol | - | - | -
log reactant concentration of M_dcmp_c | 5.70801 ∆rG' for R_NTPP3 → 5.70801 ∆rG' for R_CYTK2 + 5.70801 ∆rG' for R_NTD3 | cytosol | - | - | -
log reactant concentration of M_adprib_c | 5.70801 ∆rG' for R_NADN → 5.70801 ∆rG' for R_ADPRDP | cytosol | - | - | -
log reactant concentration of M_arab__L_c | 5.70801 ∆rG' for R_ARBt2rpp + 5.70801 ∆rG' for R_ARBabcpp → 5.70801 ∆rG' for R_ARAI + 5.70801 ∆rG' for R_ARBt3ipp | cytosol | - | - | -
log reactant concentration of M_arab__L_p | 5.70801 ∆rG' for R_ARBtex + 5.70801 ∆rG' for R_ARBt3ipp → 5.70801 ∆rG' for R_ARBt2rpp + 5.70801 ∆rG' for R_ARBabcpp | cytosol | - | - | -
log reactant concentration of M_phe__L_c | 5.70801 ∆rG' for R_PHEt2rpp → 5.70801 ∆rG' for R_PHETA1 + 5.70801 ∆rG' for R_PHEtipp | cytosol | - | - | -
log reactant concentration of M_phe__L_p | 5.70801 ∆rG' for R_PHEtex + 5.70801 ∆rG' for R_PHEtipp → 5.70801 ∆rG' for R_PHEt2rpp | cytosol | - | - | -
log reactant concentration of M_ap4a_c | 5.70801 ∆rG' for R_AP4AS → 5.70801 ∆rG' for R_AP4AH | cytosol | - | - | -
log reactant concentration of M_camp_c | 5.70801 ∆rG' for R_ADNCYC → 5.70801 ∆rG' for R_PDE1 | cytosol | - | - | -
log reactant concentration of M_lipa_cold_p | 5.70801 ∆rG' for R_LIPACabcpp → 5.70801 ∆rG' for R_CLIPAabctex | cytosol | - | - | -
log reactant concentration of M_rfamp_e | 5.70801 ∆rG' for R_RFAMPtpp → 5.70801 ∆rG' for R_RFAMPtex | cytosol | - | - | -
log reactant concentration of M_rfamp_p | 5.70801 ∆rG' for R_RFAMPtex → 5.70801 ∆rG' for R_RFAMPtpp | cytosol | - | - | -
log reactant concentration of M_mincyc_e | 5.70801 ∆rG' for R_MINCYCtpp → 5.70801 ∆rG' for R_MINCYCtex | cytosol | - | - | -
log reactant concentration of M_mincyc_p | 5.70801 ∆rG' for R_MINCYCtex → 5.70801 ∆rG' for R_MINCYCtpp | cytosol | - | - | -
log reactant concentration of M_doxrbcn_e | 5.70801 ∆rG' for R_DOXRBCNtpp → 5.70801 ∆rG' for R_DOXRBCNtex | cytosol | - | - | -
log reactant concentration of M_doxrbcn_p | 5.70801 ∆rG' for R_DOXRBCNtex → 5.70801 ∆rG' for R_DOXRBCNtpp | cytosol | - | - | -
log reactant concentration of M_ttrcyc_e | 5.70801 ∆rG' for R_TTRCYCtpp → 5.70801 ∆rG' for R_TTRCYCtex | cytosol | - | - | -
log reactant concentration of M_ttrcyc_p | 5.70801 ∆rG' for R_TTRCYCtex → 5.70801 ∆rG' for R_TTRCYCtpp | cytosol | - | - | -
log reactant concentration of M_novbcn_p | 5.70801 ∆rG' for R_NOVBCNtex → 5.70801 ∆rG' for R_NOVBCNtpp | cytosol | - | - | -
log reactant concentration of M_novbcn_e | 5.70801 ∆rG' for R_NOVBCNtpp → 5.70801 ∆rG' for R_NOVBCNtex | cytosol | - | - | -
production reaction for b0099 (µmol) | 0.001 N-Formylmethionyl-tRNA + 0.259 GTP + 0.39 H2O + 0.009 L-Alanyl-tRNA(Ala) + 0.004 L-Aspartyl-tRNA(Asp) + 0.018 L-Glutamyl-tRNA(Glu) + 0.007 L-Phenylalanyl-tRNA(Phe) + 0.01 Glycyl-tRNA(Gly) + 0.003 L-Histidyl-tRNA(His) + 0.009 L-Isoleucyl-tRNA(Ile) + 0.008 L-Lysine-tRNA (Lys) + 0.011 L-Leucyl-tRNA(Leu) + 0.004 L-Methionyl-tRNA (Met) + 0.006 L-Asparaginyl-tRNA(Asn) + 0.009 L-Prolyl-tRNA(Pro) + 0.005 L-Glutaminyl-tRNA(Gln) + 0.007 L-Arginyl-tRNA(Arg) + 0.002 L-Seryl-tRNA(Ser) + 0.004 L-Threonyl-tRNA(Thr) + 0.007 L-Valyl-tRNA(Val) + 0.005 L-Tryptophanyl-tRNA(Trp) + 0.001 L-Tyrosyl-tRNA(Tyr) + 0.001 Magnesium + 0.129 ATP → 0.005 TRNA(Met) + 0.001 L-Methionine + 0.001 Formate + 0.259 GDP + 0.388 Phosphate + 0.518 H+ + 0.009 TRNA(Ala) + 0.004 TRNA(Asp) + 0.018 TRNA (Glu) + 0.007 TRNA(Phe) + 0.01 TRNA(Gly) + 0.003 TRNA(His) + 0.009 TRNA(Ile) + 0.008 TRNA(Lys) + 0.011 TRNA(Leu) + 0.006 TRNA Asn C10H17O10PR2 + 0.009 TRNA(Pro) + 0.005 TRNA(Gln) + 0.007 TRNA(Arg) + 0.002 TRNA(Ser) + 0.004 TRNA(Thr) + 0.007 TRNA(Val) + 0.005 TRNA(Trp) + 0.001 TRNA(Tyr) + 0.129 capacity pm_translation + 0.129 ADP + 0.0129 capacity pm_folding + macromolecule b0099 (P08337) | cytosol | - | - | -
production reaction for b0103 (µmol) | 0.001 N-Formylmethionyl-tRNA + 0.413 GTP + 0.621 H2O + 0.03 L-Alanyl-tRNA(Ala) + 0.013 L-Aspartyl-tRNA(Asp) + 0.011 L-Glutamyl-tRNA(Glu) + 0.004 L-Phenylalanyl-tRNA(Phe) + 0.009 Glycyl-tRNA(Gly) + 0.007 L-Histidyl-tRNA(His) + 0.014 L-Isoleucyl-tRNA(Ile) + 0.006 L-Lysine-tRNA (Lys) + 0.02 L-Leucyl-tRNA(Leu) + 0.003 L-Methionyl-tRNA (Met) + 0.01 L-Asparaginyl-tRNA(Asn) + 0.009 L-Prolyl-tRNA(Pro) + 0.015 L-Glutaminyl-tRNA(Gln) + 0.013 L-Arginyl-tRNA(Arg) + 0.008 L-Seryl-tRNA(Ser) + 0.009 L-Threonyl-tRNA(Thr) + 0.019 L-Valyl-tRNA(Val) + 0.002 L-Tryptophanyl-tRNA(Trp) + 0.004 L-Tyrosyl-tRNA(Tyr) + 0.206 ATP → 0.004 TRNA(Met) + 0.001 L-Methionine + 0.001 Formate + 0.413 GDP + 0.619 Phosphate + 0.826 H+ + 0.03 TRNA(Ala) + 0.013 TRNA(Asp) + 0.011 TRNA (Glu) + 0.004 TRNA(Phe) + 0.009 TRNA(Gly) + 0.007 TRNA(His) + 0.014 TRNA(Ile) + 0.006 TRNA(Lys) + 0.02 TRNA(Leu) + 0.01 TRNA Asn C10H17O10PR2 + 0.009 TRNA(Pro) + 0.015 TRNA(Gln) + 0.013 TRNA(Arg) + 0.008 TRNA(Ser) + 0.009 TRNA(Thr) + 0.019 TRNA(Val) + 0.002 TRNA(Trp) + 0.004 TRNA(Tyr) + 0.206 capacity pm_translation + 0.206 ADP + 0.0206 capacity pm_folding + macromolecule b0103 (P0A6I9) | cytosol | - | - | -
production reaction for b0104 (µmol) | 0.001 N-Formylmethionyl-tRNA + 0.695 GTP + 1.044 H2O + 0.031 L-Alanyl-tRNA(Ala) + 0.007 L-Cysteinyl-tRNA(Cys) + 0.016 L-Aspartyl-tRNA(Asp) + 0.025 L-Glutamyl-tRNA(Glu) + 0.016 L-Phenylalanyl-tRNA(Phe) + 0.037 Glycyl-tRNA(Gly) + 0.008 L-Histidyl-tRNA(His) + 0.018 L-Isoleucyl-tRNA(Ile) + 0.02 L-Lysine-tRNA (Lys) + 0.025 L-Leucyl-tRNA(Leu) + 0.011 L-Methionyl-tRNA (Met) + 0.012 L-Asparaginyl-tRNA(Asn) + 0.009 L-Prolyl-tRNA(Pro) + 0.008 L-Glutaminyl-tRNA(Gln) + 0.017 L-Arginyl-tRNA(Arg) + 0.025 L-Seryl-tRNA(Ser) + 0.022 L-Threonyl-tRNA(Thr) + 0.031 L-Valyl-tRNA(Val) + 0.003 L-Tryptophanyl-tRNA(Trp) + 0.006 L-Tyrosyl-tRNA(Tyr) + 0.347 ATP → 0.012 TRNA(Met) + 0.001 L-Methionine + 0.001 Formate + 0.695 GDP + 1.042 Phosphate + 1.39 H+ + 0.031 TRNA(Ala) + 0.007 TRNA(Cys) + 0.016 TRNA(Asp) + 0.025 TRNA (Glu) + 0.016 TRNA(Phe) + 0.037 TRNA(Gly) + 0.008 TRNA(His) + 0.018 TRNA(Ile) + 0.02 TRNA(Lys) + 0.025 TRNA(Leu) + 0.012 TRNA Asn C10H17O10PR2 + 0.009 TRNA(Pro) + 0.008 TRNA(Gln) + 0.017 TRNA(Arg) + 0.025 TRNA(Ser) + 0.022 TRNA(Thr) + 0.031 TRNA(Val) + 0.003 TRNA(Trp) + 0.006 TRNA(Tyr) + 0.347 capacity pm_translation + 0.347 ADP + 0.0347 capacity pm_folding + macromolecule b0104 (P60560) | cytosol | - | - | -
production reaction for b0109 (µmol) | 0.001 N-Formylmethionyl-tRNA + 0.595 GTP + 0.894 H2O + 0.026 L-Alanyl-tRNA(Ala) + 0.002 L-Cysteinyl-tRNA(Cys) + 0.02 L-Aspartyl-tRNA(Asp) + 0.026 L-Glutamyl-tRNA(Glu) + 0.009 L-Phenylalanyl-tRNA(Phe) + 0.022 Glycyl-tRNA(Gly) + 0.007 L-Histidyl-tRNA(His) + 0.014 L-Isoleucyl-tRNA(Ile) + 0.012 L-Lysine-tRNA (Lys) + 0.036 L-Leucyl-tRNA(Leu) + 0.004 L-Methionyl-tRNA (Met) + 0.016 L-Asparaginyl-tRNA(Asn) + 0.009 L-Prolyl-tRNA(Pro) + 0.008 L-Glutaminyl-tRNA(Gln) + 0.021 L-Arginyl-tRNA(Arg) + 0.014 L-Seryl-tRNA(Ser) + 0.019 L-Threonyl-tRNA(Thr) + 0.026 L-Valyl-tRNA(Val) + 0.003 L-Tryptophanyl-tRNA(Trp) + 0.003 L-Tyrosyl-tRNA(Tyr) + 0.297 ATP → 0.005 TRNA(Met) + 0.001 L-Methionine + 0.001 Formate + 0.595 GDP + 0.892 Phosphate + 1.19 H+ + 0.026 TRNA(Ala) + 0.002 TRNA(Cys) + 0.02 TRNA(Asp) + 0.026 TRNA (Glu) + 0.009 TRNA(Phe) + 0.022 TRNA(Gly) + 0.007 TRNA(His) + 0.014 TRNA(Ile) + 0.012 TRNA(Lys) + 0.036 TRNA(Leu) + 0.016 TRNA Asn C10H17O10PR2 + 0.009 TRNA(Pro) + 0.008 TRNA(Gln) + 0.021 TRNA(Arg) + 0.014 TRNA(Ser) + 0.019 TRNA(Thr) + 0.026 TRNA(Val) + 0.003 TRNA(Trp) + 0.003 TRNA(Tyr) + 0.297 capacity pm_translation + 0.297 ADP + 0.0297 capacity pm_folding + macromolecule b0109 (P30011) | cytosol | - | - | -
production reaction for b0110 (µmol) | 0.001 N-Formylmethionyl-tRNA + 0.367 GTP + 0.552 H2O + 0.017 L-Alanyl-tRNA(Ala) + 0.005 L-Cysteinyl-tRNA(Cys) + 0.016 L-Aspartyl-tRNA(Asp) + 0.009 L-Glutamyl-tRNA(Glu) + 0.008 L-Phenylalanyl-tRNA(Phe) + 0.013 Glycyl-tRNA(Gly) + 0.007 L-Histidyl-tRNA(His) + 0.011 L-Isoleucyl-tRNA(Ile) + 0.004 L-Lysine-tRNA (Lys) + 0.014 L-Leucyl-tRNA(Leu) + 0.002 L-Methionyl-tRNA (Met) + 0.003 L-Asparaginyl-tRNA(Asn) + 0.014 L-Prolyl-tRNA(Pro) + 0.008 L-Glutaminyl-tRNA(Gln) + 0.013 L-Arginyl-tRNA(Arg) + 0.006 L-Seryl-tRNA(Ser) + 0.012 L-Threonyl-tRNA(Thr) + 0.011 L-Valyl-tRNA(Val) + 0.004 L-Tryptophanyl-tRNA(Trp) + 0.006 L-Tyrosyl-tRNA(Tyr) + 0.001 Zinc + 0.183 ATP → 0.003 TRNA(Met) + 0.001 L-Methionine + 0.001 Formate + 0.367 GDP + 0.55 Phosphate + 0.734 H+ + 0.017 TRNA(Ala) + 0.005 TRNA(Cys) + 0.016 TRNA(Asp) + 0.009 TRNA (Glu) + 0.008 TRNA(Phe) + 0.013 TRNA(Gly) + 0.007 TRNA(His) + 0.011 TRNA(Ile) + 0.004 TRNA(Lys) + 0.014 TRNA(Leu) + 0.003 TRNA Asn C10H17O10PR2 + 0.014 TRNA(Pro) + 0.008 TRNA(Gln) + 0.013 TRNA(Arg) + 0.006 TRNA(Ser) + 0.012 TRNA(Thr) + 0.011 TRNA(Val) + 0.004 TRNA(Trp) + 0.006 TRNA(Tyr) + 0.183 capacity pm_translation + 0.183 ADP + 0.0183 capacity pm_folding + macromolecule b0110 (P13016) | cytosol | - | - | -
production reaction for b0112 (µmol) | 0.001 N-Formylmethionyl-tRNA [cytosol] + 0.915 GTP [cytosol] + 1.374 H2O [cytosol] + 0.052 L-Alanyl-tRNA(Ala) [cytosol] + 0.004 L-Cysteinyl-tRNA(Cys) [cytosol] + 0.005 L-Aspartyl-tRNA(Asp) [cytosol] + 0.016 L-Glutamyl-tRNA(Glu) [cytosol] + 0.029 L-Phenylalanyl-tRNA(Phe) [cytosol] + 0.042 Glycyl-tRNA(Gly) [cytosol] + 0.007 L-Histidyl-tRNA(His) [cytosol] + 0.038 L-Isoleucyl-tRNA(Ile) [cytosol] + 0.015 L-Lysine-tRNA (Lys) [cytosol] + 0.054 L-Leucyl-tRNA(Leu) [cytosol] + 0.02 L-Methionyl-tRNA (Met) [cytosol] + 0.018 L-Asparaginyl-tRNA(Asn) [cytosol] + 0.017 L-Prolyl-tRNA(Pro) [cytosol] + 0.015 L-Glutaminyl-tRNA(Gln) [cytosol] + 0.01 L-Arginyl-tRNA(Arg) [cytosol] + 0.024 L-Seryl-tRNA(Ser) [cytosol] + 0.018 L-Threonyl-tRNA(Thr) [cytosol] + 0.046 L-Valyl-tRNA(Val) [cytosol] + 0.012 L-Tryptophanyl-tRNA(Trp) [cytosol] + 0.015 L-Tyrosyl-tRNA(Tyr) [cytosol] + 0.457 ATP [cytosol] → 0.021 TRNA(Met) [cytosol] + 0.001 L-Methionine [cytosol] + 0.001 Formate [cytosol] + 0.915 GDP [cytosol] + 1.372 Phosphate [cytosol] + 1.83 H+ [cytosol] + 0.052 TRNA(Ala) [cytosol] + 0.004 TRNA(Cys) [cytosol] + 0.005 TRNA(Asp) [cytosol] + 0.016 TRNA (Glu) [cytosol] + 0.029 TRNA(Phe) [cytosol] + 0.042 TRNA(Gly) [cytosol] + 0.007 TRNA(His) [cytosol] + 0.038 TRNA(Ile) [cytosol] + 0.015 TRNA(Lys) [cytosol] + 0.054 TRNA(Leu) [cytosol] + 0.018 TRNA Asn C10H17O10PR2 [cytosol] + 0.017 TRNA(Pro) [cytosol] + 0.015 TRNA(Gln) [cytosol] + 0.01 TRNA(Arg) [cytosol] + 0.024 TRNA(Ser) [cytosol] + 0.018 TRNA(Thr) [cytosol] + 0.046 TRNA(Val) [cytosol] + 0.012 TRNA(Trp) [cytosol] + 0.015 TRNA(Tyr) [cytosol] + 0.457 capacity pm_translation [cytosol] + 0.457 ADP [cytosol] + 0.0457 capacity pm_folding [cytosol] + macromolecule b0112 (P15993) [inner membrane] | several | - | - | -
production reaction for b0114 (µmol) | 0.001 N-Formylmethionyl-tRNA + 1.775 GTP + 2.664 H2O + 0.072 L-Alanyl-tRNA(Ala) + 0.006 L-Cysteinyl-tRNA(Cys) + 0.052 L-Aspartyl-tRNA(Asp) + 0.071 L-Glutamyl-tRNA(Glu) + 0.034 L-Phenylalanyl-tRNA(Phe) + 0.079 Glycyl-tRNA(Gly) + 0.023 L-Histidyl-tRNA(His) + 0.057 L-Isoleucyl-tRNA(Ile) + 0.048 L-Lysine-tRNA (Lys) + 0.07 L-Leucyl-tRNA(Leu) + 0.022 L-Methionyl-tRNA (Met) + 0.038 L-Asparaginyl-tRNA(Asn) + 0.036 L-Prolyl-tRNA(Pro) + 0.041 L-Glutaminyl-tRNA(Gln) + 0.049 L-Arginyl-tRNA(Arg) + 0.043 L-Seryl-tRNA(Ser) + 0.042 L-Threonyl-tRNA(Thr) + 0.051 L-Valyl-tRNA(Val) + 0.011 L-Tryptophanyl-tRNA(Trp) + 0.042 L-Tyrosyl-tRNA(Tyr) + 0.001 Magnesium + 0.001 Thiamine diphosphate + 0.887 ATP → 0.023 TRNA(Met) + 0.001 L-Methionine + 0.001 Formate + 1.775 GDP + 2.662 Phosphate + 3.55 H+ + 0.072 TRNA(Ala) + 0.006 TRNA(Cys) + 0.052 TRNA(Asp) + 0.071 TRNA (Glu) + 0.034 TRNA(Phe) + 0.079 TRNA(Gly) + 0.023 TRNA(His) + 0.057 TRNA(Ile) + 0.048 TRNA(Lys) + 0.07 TRNA(Leu) + 0.038 TRNA Asn C10H17O10PR2 + 0.036 TRNA(Pro) + 0.041 TRNA(Gln) + 0.049 TRNA(Arg) + 0.043 TRNA(Ser) + 0.042 TRNA(Thr) + 0.051 TRNA(Val) + 0.011 TRNA(Trp) + 0.042 TRNA(Tyr) + 0.887 capacity pm_translation + 0.887 ADP + 0.0887 capacity pm_folding + macromolecule b0114 (P0AFG8) | cytosol | - | - | -
production reaction for b0115 (µmol) | 0.001 N-Formylmethionyl-tRNA + 1.261 GTP + 1.893 H2O + 0.096 L-Alanyl-tRNA(Ala) + 0.001 L-Cysteinyl-tRNA(Cys) + 0.033 L-Aspartyl-tRNA(Asp) + 0.058 L-Glutamyl-tRNA(Glu) + 0.019 L-Phenylalanyl-tRNA(Phe) + 0.051 Glycyl-tRNA(Gly) + 0.005 L-Histidyl-tRNA(His) + 0.045 L-Isoleucyl-tRNA(Ile) + 0.053 L-Lysine-tRNA (Lys) + 0.033 L-Leucyl-tRNA(Leu) + 0.017 L-Methionyl-tRNA (Met) + 0.017 L-Asparaginyl-tRNA(Asn) + 0.037 L-Prolyl-tRNA(Pro) + 0.015 L-Glutaminyl-tRNA(Gln) + 0.02 L-Arginyl-tRNA(Arg) + 0.029 L-Seryl-tRNA(Ser) + 0.027 L-Threonyl-tRNA(Thr) + 0.068 L-Valyl-tRNA(Val) + 0.003 L-Tryptophanyl-tRNA(Trp) + 0.003 L-Tyrosyl-tRNA(Tyr) + 0.63 ATP → 0.018 TRNA(Met) + 0.001 L-Methionine + 0.001 Formate + 1.261 GDP + 1.891 Phosphate + 2.522 H+ + 0.096 TRNA(Ala) + 0.001 TRNA(Cys) + 0.033 TRNA(Asp) + 0.058 TRNA (Glu) + 0.019 TRNA(Phe) + 0.051 TRNA(Gly) + 0.005 TRNA(His) + 0.045 TRNA(Ile) + 0.053 TRNA(Lys) + 0.033 TRNA(Leu) + 0.017 TRNA Asn C10H17O10PR2 + 0.037 TRNA(Pro) + 0.015 TRNA(Gln) + 0.02 TRNA(Arg) + 0.029 TRNA(Ser) + 0.027 TRNA(Thr) + 0.068 TRNA(Val) + 0.003 TRNA(Trp) + 0.003 TRNA(Tyr) + 0.63 capacity pm_translation + 0.63 ADP + 0.063 capacity pm_folding + macromolecule b0115 (P06959) | cytosol | - | - | -
production reaction for b0116 (µmol) | 0.001 N-Formylmethionyl-tRNA + 0.949 GTP + 1.425 H2O + 0.05 L-Alanyl-tRNA(Ala) + 0.005 L-Cysteinyl-tRNA(Cys) + 0.025 L-Aspartyl-tRNA(Asp) + 0.039 L-Glutamyl-tRNA(Glu) + 0.014 L-Phenylalanyl-tRNA(Phe) + 0.051 Glycyl-tRNA(Gly) + 0.013 L-Histidyl-tRNA(His) + 0.039 L-Isoleucyl-tRNA(Ile) + 0.039 L-Lysine-tRNA (Lys) + 0.034 L-Leucyl-tRNA(Leu) + 0.01 L-Methionyl-tRNA (Met) + 0.014 L-Asparaginyl-tRNA(Asn) + 0.021 L-Prolyl-tRNA(Pro) + 0.008 L-Glutaminyl-tRNA(Gln) + 0.015 L-Arginyl-tRNA(Arg) + 0.014 L-Seryl-tRNA(Ser) + 0.026 L-Threonyl-tRNA(Thr) + 0.045 L-Valyl-tRNA(Val) + 0.004 L-Tryptophanyl-tRNA(Trp) + 0.008 L-Tyrosyl-tRNA(Tyr) + 0.001 FAD + 0.474 ATP → 0.011 TRNA(Met) + 0.001 L-Methionine + 0.001 Formate + 0.949 GDP + 1.423 Phosphate + 1.898 H+ + 0.05 TRNA(Ala) + 0.005 TRNA(Cys) + 0.025 TRNA(Asp) + 0.039 TRNA (Glu) + 0.014 TRNA(Phe) + 0.051 TRNA(Gly) + 0.013 TRNA(His) + 0.039 TRNA(Ile) + 0.039 TRNA(Lys) + 0.034 TRNA(Leu) + 0.014 TRNA Asn C10H17O10PR2 + 0.021 TRNA(Pro) + 0.008 TRNA(Gln) + 0.015 TRNA(Arg) + 0.014 TRNA(Ser) + 0.026 TRNA(Thr) + 0.045 TRNA(Val) + 0.004 TRNA(Trp) + 0.008 TRNA(Tyr) + 0.474 capacity pm_translation + 0.474 ADP + 0.0474 capacity pm_folding + macromolecule b0116 (P0A9P0) | cytosol | - | - | -
production reaction for b0118 (µmol) | 0.001 N-Formylmethionyl-tRNA + 1.731 GTP + 2.598 H2O + 0.097 L-Alanyl-tRNA(Ala) + 0.01 L-Cysteinyl-tRNA(Cys) + 0.055 L-Aspartyl-tRNA(Asp) + 0.057 L-Glutamyl-tRNA(Glu) + 0.029 L-Phenylalanyl-tRNA(Phe) + 0.076 Glycyl-tRNA(Gly) + 0.015 L-Histidyl-tRNA(His) + 0.047 L-Isoleucyl-tRNA(Ile) + 0.049 L-Lysine-tRNA (Lys) + 0.088 L-Leucyl-tRNA(Leu) + 0.023 L-Methionyl-tRNA (Met) + 0.031 L-Asparaginyl-tRNA(Asn) + 0.054 L-Prolyl-tRNA(Pro) + 0.025 L-Glutaminyl-tRNA(Gln) + 0.039 L-Arginyl-tRNA(Arg) + 0.036 L-Seryl-tRNA(Ser) + 0.047 L-Threonyl-tRNA(Thr) + 0.058 L-Valyl-tRNA(Val) + 0.008 L-Tryptophanyl-tRNA(Trp) + 0.021 L-Tyrosyl-tRNA(Tyr) + 0.001 [4Fe-4S] iron-sulfur cluster + 0.865 ATP → 0.024 TRNA(Met) + 0.001 L-Methionine + 0.001 Formate + 1.731 GDP + 2.596 Phosphate + 3.462 H+ + 0.097 TRNA(Ala) + 0.01 TRNA(Cys) + 0.055 TRNA(Asp) + 0.057 TRNA (Glu) + 0.029 TRNA(Phe) + 0.076 TRNA(Gly) + 0.015 TRNA(His) + 0.047 TRNA(Ile) + 0.049 TRNA(Lys) + 0.088 TRNA(Leu) + 0.031 TRNA Asn C10H17O10PR2 + 0.054 TRNA(Pro) + 0.025 TRNA(Gln) + 0.039 TRNA(Arg) + 0.036 TRNA(Ser) + 0.047 TRNA(Thr) + 0.058 TRNA(Val) + 0.008 TRNA(Trp) + 0.021 TRNA(Tyr) + 0.865 capacity pm_translation + 0.865 ADP + 0.0865 capacity pm_folding + macromolecule b0118 (P36683) | cytosol | - | - | -
production reaction for b0120 (µmol) | 0.001 N-Formylmethionyl-tRNA + 0.529 GTP + 0.795 H2O + 0.014 L-Alanyl-tRNA(Ala) + 0.006 L-Cysteinyl-tRNA(Cys) + 0.019 L-Aspartyl-tRNA(Asp) + 0.022 L-Glutamyl-tRNA(Glu) + 0.009 L-Phenylalanyl-tRNA(Phe) + 0.011 Glycyl-tRNA(Gly) + 0.012 L-Histidyl-tRNA(His) + 0.024 L-Isoleucyl-tRNA(Ile) + 0.016 L-Lysine-tRNA (Lys) + 0.023 L-Leucyl-tRNA(Leu) + 0.009 L-Methionyl-tRNA (Met) + 0.013 L-Asparaginyl-tRNA(Asn) + 0.011 L-Prolyl-tRNA(Pro) + 0.006 L-Glutaminyl-tRNA(Gln) + 0.01 L-Arginyl-tRNA(Arg) + 0.014 L-Seryl-tRNA(Ser) + 0.016 L-Threonyl-tRNA(Thr) + 0.014 L-Valyl-tRNA(Val) + 0.001 L-Tryptophanyl-tRNA(Trp) + 0.014 L-Tyrosyl-tRNA(Tyr) + 0.001 Pyruvate + 0.264 ATP → 0.01 TRNA(Met) + 0.001 L-Methionine + 0.001 Formate + 0.529 GDP + 0.793 Phosphate + 1.058 H+ + 0.014 TRNA(Ala) + 0.006 TRNA(Cys) + 0.019 TRNA(Asp) + 0.022 TRNA (Glu) + 0.009 TRNA(Phe) + 0.011 TRNA(Gly) + 0.012 TRNA(His) + 0.024 TRNA(Ile) + 0.016 TRNA(Lys) + 0.023 TRNA(Leu) + 0.013 TRNA Asn C10H17O10PR2 + 0.011 TRNA(Pro) + 0.006 TRNA(Gln) + 0.01 TRNA(Arg) + 0.014 TRNA(Ser) + 0.016 TRNA(Thr) + 0.014 TRNA(Val) + 0.001 TRNA(Trp) + 0.014 TRNA(Tyr) + 0.264 capacity pm_translation + 0.264 ADP + 0.0264 capacity pm_folding + macromolecule b0120 (P0A7F6) | cytosol | - | - | -
production reaction for b0121 (µmol) | 0.001 N-Formylmethionyl-tRNA + 0.577 GTP + 0.867 H2O + 0.026 L-Alanyl-tRNA(Ala) + 0.006 L-Cysteinyl-tRNA(Cys) + 0.02 L-Aspartyl-tRNA(Asp) + 0.015 L-Glutamyl-tRNA(Glu) + 0.018 L-Phenylalanyl-tRNA(Phe) + 0.021 Glycyl-tRNA(Gly) + 0.015 L-Histidyl-tRNA(His) + 0.018 L-Isoleucyl-tRNA(Ile) + 0.009 L-Lysine-tRNA (Lys) + 0.021 L-Leucyl-tRNA(Leu) + 0.007 L-Methionyl-tRNA (Met) + 0.011 L-Asparaginyl-tRNA(Asn) + 0.01 L-Prolyl-tRNA(Pro) + 0.016 L-Glutaminyl-tRNA(Gln) + 0.011 L-Arginyl-tRNA(Arg) + 0.014 L-Seryl-tRNA(Ser) + 0.016 L-Threonyl-tRNA(Thr) + 0.019 L-Valyl-tRNA(Val) + 0.002 L-Tryptophanyl-tRNA(Trp) + 0.013 L-Tyrosyl-tRNA(Tyr) + 0.288 ATP → 0.008 TRNA(Met) + 0.001 L-Methionine + 0.001 Formate + 0.577 GDP + 0.865 Phosphate + 1.154 H+ + 0.026 TRNA(Ala) + 0.006 TRNA(Cys) + 0.02 TRNA(Asp) + 0.015 TRNA (Glu) + 0.018 TRNA(Phe) + 0.021 TRNA(Gly) + 0.015 TRNA(His) + 0.018 TRNA(Ile) + 0.009 TRNA(Lys) + 0.021 TRNA(Leu) + 0.011 TRNA Asn C10H17O10PR2 + 0.01 TRNA(Pro) + 0.016 TRNA(Gln) + 0.011 TRNA(Arg) + 0.014 TRNA(Ser) + 0.016 TRNA(Thr) + 0.019 TRNA(Val) + 0.002 TRNA(Trp) + 0.013 TRNA(Tyr) + 0.288 capacity pm_translation + 0.288 ADP + 0.0288 capacity pm_folding + macromolecule b0121 (P09158) | cytosol | - | - | -
production reaction for b0123 (µmol) | 0.001 N-Formylmethionyl-tRNA [cytosol] + 1.033 GTP [cytosol] + 3.615 H2O [cytosol] + 0.043 L-Alanyl-tRNA(Ala) [cytosol] + 0.003 L-Cysteinyl-tRNA(Cys) [cytosol] + 0.031 L-Aspartyl-tRNA(Asp) [cytosol] + 0.021 L-Glutamyl-tRNA(Glu) [cytosol] + 0.018 L-Phenylalanyl-tRNA(Phe) [cytosol] + 0.051 Glycyl-tRNA(Gly) [cytosol] + 0.023 L-Histidyl-tRNA(His) [cytosol] + 0.021 L-Isoleucyl-tRNA(Ile) [cytosol] + 0.024 L-Lysine-tRNA (Lys) [cytosol] + 0.052 L-Leucyl-tRNA(Leu) [cytosol] + 0.029 L-Methionyl-tRNA (Met) [cytosol] + 0.021 L-Asparaginyl-tRNA(Asn) [cytosol] + 0.034 L-Prolyl-tRNA(Pro) [cytosol] + 0.023 L-Glutaminyl-tRNA(Gln) [cytosol] + 0.02 L-Arginyl-tRNA(Arg) [cytosol] + 0.021 L-Seryl-tRNA(Ser) [cytosol] + 0.026 L-Threonyl-tRNA(Thr) [cytosol] + 0.037 L-Valyl-tRNA(Val) [cytosol] + 0.009 L-Tryptophanyl-tRNA(Trp) [cytosol] + 0.009 L-Tyrosyl-tRNA(Tyr) [cytosol] + 0.004 Copper [cytosol] + 2.58 ATP [cytosol] → 0.03 TRNA(Met) [cytosol] + 0.001 L-Methionine [cytosol] + 0.001 Formate [cytosol] + 1.033 GDP [cytosol] + 3.613 Phosphate [cytosol] + 4.13 H+ [cytosol] + 0.043 TRNA(Ala) [cytosol] + 0.003 TRNA(Cys) [cytosol] + 0.031 TRNA(Asp) [cytosol] + 0.021 TRNA (Glu) [cytosol] + 0.018 TRNA(Phe) [cytosol] + 0.051 TRNA(Gly) [cytosol] + 0.023 TRNA(His) [cytosol] + 0.021 TRNA(Ile) [cytosol] + 0.024 TRNA(Lys) [cytosol] + 0.052 TRNA(Leu) [cytosol] + 0.021 TRNA Asn C10H17O10PR2 [cytosol] + 0.034 TRNA(Pro) [cytosol] + 0.023 TRNA(Gln) [cytosol] + 0.02 TRNA(Arg) [cytosol] + 0.021 TRNA(Ser) [cytosol] + 0.026 TRNA(Thr) [cytosol] + 0.037 TRNA(Val) [cytosol] + 0.009 TRNA(Trp) [cytosol] + 0.009 TRNA(Tyr) [cytosol] + 0.516 capacity pm_translation [cytosol] + 2.58 ADP [cytosol] + 0.0516 capacity pm_folding [cytosol] + 0.516 capacity pm_secretion [cytosol] + macromolecule b0123 (P36649) [periplasm] | several | - | - | -
production reaction for b0124 (µmol) | 0.001 N-Formylmethionyl-tRNA [cytosol] + 1.593 GTP [cytosol] + 2.391 H2O [cytosol] + 0.074 L-Alanyl-tRNA(Ala) [cytosol] + 0.007 L-Cysteinyl-tRNA(Cys) [cytosol] + 0.041 L-Aspartyl-tRNA(Asp) [cytosol] + 0.033 L-Glutamyl-tRNA(Glu) [cytosol] + 0.032 L-Phenylalanyl-tRNA(Phe) [cytosol] + 0.075 Glycyl-tRNA(Gly) [cytosol] + 0.01 L-Histidyl-tRNA(His) [cytosol] + 0.041 L-Isoleucyl-tRNA(Ile) [cytosol] + 0.032 L-Lysine-tRNA (Lys) [cytosol] + 0.071 L-Leucyl-tRNA(Leu) [cytosol] + 0.024 L-Methionyl-tRNA (Met) [cytosol] + 0.039 L-Asparaginyl-tRNA(Asn) [cytosol] + 0.067 L-Prolyl-tRNA(Pro) [cytosol] + 0.026 L-Glutaminyl-tRNA(Gln) [cytosol] + 0.029 L-Arginyl-tRNA(Arg) [cytosol] + 0.038 L-Seryl-tRNA(Ser) [cytosol] + 0.052 L-Threonyl-tRNA(Thr) [cytosol] + 0.056 L-Valyl-tRNA(Val) [cytosol] + 0.024 L-Tryptophanyl-tRNA(Trp) [cytosol] + 0.025 L-Tyrosyl-tRNA(Tyr) [cytosol] + 0.001 pyrroloquinoline quinone(3−) [periplasm] + 0.796 ATP [cytosol] → 0.025 TRNA(Met) [cytosol] + 0.001 L-Methionine [cytosol] + 0.001 Formate [cytosol] + 1.593 GDP [cytosol] + 2.389 Phosphate [cytosol] + 3.186 H+ [cytosol] + 0.074 TRNA(Ala) [cytosol] + 0.007 TRNA(Cys) [cytosol] + 0.041 TRNA(Asp) [cytosol] + 0.033 TRNA (Glu) [cytosol] + 0.032 TRNA(Phe) [cytosol] + 0.075 TRNA(Gly) [cytosol] + 0.01 TRNA(His) [cytosol] + 0.041 TRNA(Ile) [cytosol] + 0.032 TRNA(Lys) [cytosol] + 0.071 TRNA(Leu) [cytosol] + 0.039 TRNA Asn C10H17O10PR2 [cytosol] + 0.067 TRNA(Pro) [cytosol] + 0.026 TRNA(Gln) [cytosol] + 0.029 TRNA(Arg) [cytosol] + 0.038 TRNA(Ser) [cytosol] + 0.052 TRNA(Thr) [cytosol] + 0.056 TRNA(Val) [cytosol] + 0.024 TRNA(Trp) [cytosol] + 0.025 TRNA(Tyr) [cytosol] + 0.796 capacity pm_translation [cytosol] + 0.796 ADP [cytosol] + 0.0796 capacity pm_folding [cytosol] + macromolecule b0124 (P15877) [inner membrane] | several | - | - | -
production reaction for b0125 (µmol) | 0.001 N-Formylmethionyl-tRNA + 0.357 GTP + 0.537 H2O + 0.007 L-Alanyl-tRNA(Ala) + 0.002 L-Cysteinyl-tRNA(Cys) + 0.015 L-Aspartyl-tRNA(Asp) + 0.015 L-Glutamyl-tRNA(Glu) + 0.006 L-Phenylalanyl-tRNA(Phe) + 0.012 Glycyl-tRNA(Gly) + 0.003 L-Histidyl-tRNA(His) + 0.016 L-Isoleucyl-tRNA(Ile) + 0.01 L-Lysine-tRNA (Lys) + 0.017 L-Leucyl-tRNA(Leu) + 0.007 L-Methionyl-tRNA (Met) + 0.002 L-Asparaginyl-tRNA(Asn) + 0.006 L-Prolyl-tRNA(Pro) + 0.003 L-Glutaminyl-tRNA(Gln) + 0.013 L-Arginyl-tRNA(Arg) + 0.014 L-Seryl-tRNA(Ser) + 0.007 L-Threonyl-tRNA(Thr) + 0.017 L-Valyl-tRNA(Val) + 0.006 L-Tyrosyl-tRNA(Tyr) + 0.001 Magnesium + 0.178 ATP → 0.008 TRNA(Met) + 0.001 L-Methionine + 0.001 Formate + 0.357 GDP + 0.535 Phosphate + 0.714 H+ + 0.007 TRNA(Ala) + 0.002 TRNA(Cys) + 0.015 TRNA(Asp) + 0.015 TRNA (Glu) + 0.006 TRNA(Phe) + 0.012 TRNA(Gly) + 0.003 TRNA(His) + 0.016 TRNA(Ile) + 0.01 TRNA(Lys) + 0.017 TRNA(Leu) + 0.002 TRNA Asn C10H17O10PR2 + 0.006 TRNA(Pro) + 0.003 TRNA(Gln) + 0.013 TRNA(Arg) + 0.014 TRNA(Ser) + 0.007 TRNA(Thr) + 0.017 TRNA(Val) + 0.006 TRNA(Tyr) + 0.178 capacity pm_translation + 0.178 ADP + 0.0178 capacity pm_folding + macromolecule b0125 (P0A9M2) | cytosol | - | - | -
production reaction for b0126 (µmol) | 0.001 N-Formylmethionyl-tRNA + 0.441 GTP + 0.663 H2O + 0.012 L-Alanyl-tRNA(Ala) + 0.005 L-Cysteinyl-tRNA(Cys) + 0.011 L-Aspartyl-tRNA(Asp) + 0.016 L-Glutamyl-tRNA(Glu) + 0.005 L-Phenylalanyl-tRNA(Phe) + 0.016 Glycyl-tRNA(Gly) + 0.012 L-Histidyl-tRNA(His) + 0.014 L-Isoleucyl-tRNA(Ile) + 0.01 L-Lysine-tRNA (Lys) + 0.028 L-Leucyl-tRNA(Leu) + 0.005 L-Methionyl-tRNA (Met) + 0.013 L-Asparaginyl-tRNA(Asn) + 0.006 L-Prolyl-tRNA(Pro) + 0.009 L-Glutaminyl-tRNA(Gln) + 0.012 L-Arginyl-tRNA(Arg) + 0.01 L-Seryl-tRNA(Ser) + 0.009 L-Threonyl-tRNA(Thr) + 0.016 L-Valyl-tRNA(Val) + 0.006 L-Tryptophanyl-tRNA(Trp) + 0.005 L-Tyrosyl-tRNA(Tyr) + 0.001 Zinc + 0.22 ATP → 0.006 TRNA(Met) + 0.001 L-Methionine + 0.001 Formate + 0.441 GDP + 0.661 Phosphate + 0.882 H+ + 0.012 TRNA(Ala) + 0.005 TRNA(Cys) + 0.011 TRNA(Asp) + 0.016 TRNA (Glu) + 0.005 TRNA(Phe) + 0.016 TRNA(Gly) + 0.012 TRNA(His) + 0.014 TRNA(Ile) + 0.01 TRNA(Lys) + 0.028 TRNA(Leu) + 0.013 TRNA Asn C10H17O10PR2 + 0.006 TRNA(Pro) + 0.009 TRNA(Gln) + 0.012 TRNA(Arg) + 0.01 TRNA(Ser) + 0.009 TRNA(Thr) + 0.016 TRNA(Val) + 0.006 TRNA(Trp) + 0.005 TRNA(Tyr) + 0.22 capacity pm_translation + 0.22 ADP + 0.022 capacity pm_folding + macromolecule b0126 (P61517) | cytosol | - | - | -